One subsystem of mitocore_updated_16_01 (prashantbajpai/metabolic-model-of-mitochondria), a genome-scale metabolic model of Homo sapiens: 3 reactions and 2 genes.
The model file names no subsystems; reactions are grouped by the subsystem or pathway that their identifiers have in BiGG, VMH, KEGG or MetaCyc, so a group may be only a fragment of its pathway.

1. NDPK1m ATP + GDP --> ADP + GTP, EC 2.7.4.6
   ATP + GDP <-> ADP + GTP  (mitochondrion)
   Genes: NME4

2. CYTK1m ATP + CMP --> ADP + CDP, EC 2.7.4.14, 2.7.4.25
   ATP + CMP <-> ADP + CDP  (mitochondrion)
   Genes: CMPK2

3. NDPK3m ATP + CDP --> ADP + CTP, EC 2.7.4.6
   ATP + CDP <-> ADP + CTP  (mitochondrion)
   Genes: NME4

Subsystem: Nucleotides